AGORA2 Enterococcus faecium PC4 1: genome-scale metabolic model of Enterococcus faecium PC4 1 (version 2.01)
AGORA2 reconstructs the metabolism of human-associated microbes: drafts from KBase/ModelSEED refined with the DEMETER pipeline (Heinken et al. 2023, PMID 36658342).

The model has 1408 reactions, 1377 metabolites and 1102 genes. Metabolites by compartment: cytosol 1224, extracellular space 153.

Subsystems (reactions, genes):
- Exchange/demand reaction: 165, 125
- Transport, extracellular: 159, 204
- Glycerophospholipid metabolism: 135, 57
- Fatty acid synthesis: 109, 7
- Cell wall biosynthesis: 67, 43
- Nucleotide interconversion: 64, 52
- Xenobiotics metabolism: 36, 33
- Glycolysis/gluconeogenesis: 31, 67
- Pentose phosphate pathway: 26, 39
- Pentose and glucuronate interconversions: 25, 36
- Pyruvate metabolism: 23, 37
- Fructose and mannose metabolism: 23, 45
- Pyrimidine synthesis: 22, 17
- Starch and sucrose metabolism: 20, 28
- Ubiquinone and other terpenoid-quinone biosynthesis: 19, 1
- Folate metabolism: 19, 31
- Methionine and cysteine metabolism: 18, 33
- Peptide metabolism: 18, 3
- Flavonoid, isoflavonoid, and polyphenol metabolism: 17, 16
- Arginine and proline metabolism: 16, 20
- Aminosugar metabolism: 15, 23
- Pyrimidine catabolism: 13, 17
- Purine catabolism: 13, 17
- Plant polysaccharide degradation: 13, 18
- NAD metabolism: 13, 15
- Galactose metabolism: 12, 24
- Valine, leucine, and isoleucine metabolism: 12, 7
- Reactions with no subsystem: 12, 16
- Purine synthesis: 11, 13
- Miscellaneous: 11, 17
- Terpenoid backbone biosynthesis: 11, 13
- Phenylalanine metabolism: 11, 17
- CoA synthesis: 10, 10
- Glycine, serine, alanine, and threonine metabolism: 10, 17
- Lysine metabolism: 9, 12
- Propanoate metabolism: 9, 15
- Vitamin B12 metabolism: 9, 3
- Tyrosine metabolism: 8, 17
- Glutathione metabolism: 8, 9
- N-glycan degradation: 7, 17
- Alanine and aspartate metabolism: 7, 9
- Citric acid cycle: 7, 10
- Bile acid metabolism: 7, 7
- Squalene and cholesterol synthesis: 7, 18
- Glyoxylate and dicarboxylate metabolism: 7, 10
- Thiamine metabolism: 7, 14
- Sulfur metabolism: 6, 12
- Glutamate metabolism: 6, 7
- Fatty acid oxidation: 5, 9
- Sphingolipid metabolism: 5, 13
- Ascorbate and aldarate metabolism: 5, 10
- Cholesterol metabolism: 5, 5
- Vitamin B2 metabolism: 5, 9
- O-glycan degradation: 5, 12
- Inositol phosphate metabolism: 5, 6
- Tryptophan metabolism: 4, 3
- Drug metabolism: 4, 3
- Urea cycle: 4, 5
- Nucleotide sugar metabolism: 4, 10
- Vitamin B6 metabolism: 4, 5
- Vitamin A metabolism: 4, 7
- Selenoamino acid metabolism: 4, 11
- Others: 4, 10
- Methane metabolism: 3, 3
- Beta-alanine metabolism: 3, 10
- Biotin metabolism: 3, 5
- Nucleotide salvage pathway: 3, 5
- ROS detoxification: 3, 4
- Chlorocyclohexane and chlorobenzene degradation: 2, 1
- Benzoate degradation: 2, 4
- Aminobenzoate degradation: 2, 4
- Butanoate metabolism: 2, 2
- Atrazine degradation: 2, 4
- C5-branched dibasic acid metabolism: 2, 3
- Histidine metabolism: 2, 2
- Geraniol degradation: 2, 4
- Lipopolysaccharide biosynthesis: 2, 3
- Histone phosphorylation: 2, 4
- Limonene and pinene degradation: 2, 2
- Unassigned: 2, 10
- Carbon fixation pathways in prokaryotes: 1, 1
- Phosphonate and phosphinate metabolism: 1, 1
- Zeatin biosynthesis: 1, 1
- Toluene degradation: 1, 1
- Heme synthesis: 1, 1
- Heparan sulfate degradation: 1, 4
- tRNA Charging: 1, 1
- Glycosphingolipid metabolism: 1, 2
- Arachidonic acid metabolism: 1, 1
- Biosynthesis of siderophore group nonribosomal peptides: 1, 6
- Primary amine metabolism: 1, 1
- Cyanoamino acid metabolism: 1, 2
- Aminophosphonate metabolism: 1, 2
- Oxidative phosphorylation: 1, 2
- Porphyrin and chlorophyll metabolism: 1, 2
- Lipoate metabolism: 1, 1
- Taurine and hypotaurine metabolism: 1, 1
- CoA catabolism: 1, 1
- Bile acid synthesis: 1, 4